Leptolyngbya_sp.O-77 (paromita98/RECONSTRUCTION-OF-GENOME-SCALE-METABOLIC-MODEL): TCA cycle IV (2-oxoglutarate decarboxylase)
Organism: an organism or community that the file does not name
27 reactions and 12 genes.

1. (S)-malate:NAD+ oxidoreductase (rxn00248_c0), EC 1.1.1.37
   NAD + L-Malate <=> H+ + NADH + Oxaloacetate  (cytosol)
   Genes: NZ_AP017367_1_4465484_4464633

2. acetyl-CoA:oxaloacetate C-acetyltransferase (thioester-hydrolysing) (rxn00256_c0), EC 2.3.3.3, 2.3.3.16, 2.3.3.1, 4.1.3.7
   H2O + Acetyl-CoA + Oxaloacetate => H+ + CoA + Citrate  (cytosol)
   Genes: NZ_AP017367_1_415757_414648

3. citrate hydroxymutase (rxn00973_c0), EC 4.2.1.3, 4.2.1.4
   Citrate <=> Isocitrate  (cytosol)
   Genes: NZ_AP017367_1_398996_396423

4. Isocitrate:NADP+ oxidoreductase (decarboxylating) (rxn00198_c0), EC 1.1.1.42
   NADP + Isocitrate => CO2 + 2-Oxoglutarate + NADPH  (cytosol)
   Genes: NZ_AP017367_1_4127478_4126063

5. 2-Oxoglutarate carboxy-lyase (rxn00203_c0), EC 4.1.1.71
   H+ + 2-Oxoglutarate => CO2 + 4-Oxobutanoate  (cytosol)
   Genes: NZ_AP017367_1_5394210_5395850

6. Succinate-semialdehyde:NADP+ oxidoreductase (rxn00509_c0), EC 1.2.1.16
   H2O + NADP + 4-Oxobutanoate => 2 H+ + NADPH + Succinate  (cytosol)
   Genes: NZ_AP017367_1_1610147_1608759 or NZ_AP017367_1_3377048_3378463 or NZ_AP017367_1_3406301_3404772 or NZ_AP017367_1_834829_833447

7. fumarate reductase complex (i.e. FRD, involved in anaerobic respiration, repressed in aerobic respiration) (rxn09272_c0), EC 1.3.5.1
   Succinate + Ubiquinone-8 => Fumarate + Ubiquinol-8  (cytosol)
   Genes: NZ_AP017367_1_2051382_2053028

8. (S)-malate hydro-lyase (fumarate-forming) (rxn00799_c0), EC 4.2.1.2
   L-Malate <=> H2O + Fumarate  (cytosol)
   Genes: NZ_AP017367_1_2391828_2390440

9. fumarate reductase (rxn08527_c0), EC 1.3.5.1
   Fumarate + Menaquinol 8 => Succinate + Menaquinone 8  (cytosol)
   Genes: NZ_AP017367_1_1812953_1811457

10. Succinic dehydrogenase (rxn09417_c0), EC 1.3.5.1
   Succinate + Ubiquinone-6 => Fumarate + Ubiquinol-6  (cytosol)
   Genes: NZ_AP017367_1_2051382_2053028

11. fumarate reductase (rxn08528_c0), EC 1.3.5.1
   Fumarate + 2-Demethylmenaquinol 8 => Succinate + 2-Demethylmenaquinone 8  (cytosol)
   Genes: NZ_AP017367_1_1812953_1811457

12. succinate dehydrogenase (menaquinol 7:0 proton) (rxn13706_c0), EC 1.3.5.1
   Fumarate [cytosol] + mql7 [extracellular space] <=> Succinate [cytosol] + Menaquinone 7 [extracellular space]
   Genes: NZ_AP017367_1_1812953_1811457

13. succinate dehydrogenase (methylmenaquinol 7: 0proton) (rxn13707_c0), EC 1.3.5.1
   Fumarate [cytosol] + methymenaquinol 7 [extracellular space] => Succinate [cytosol] + methylmenaquinone 7 [extracellular space]
   Genes: NZ_AP017367_1_1812953_1811457

14. menaquinone biosynthesis protein-related (rxn04675_c0), EC 4.1.1.71
   H+ + 2-Oxoglutarate + Isochorismate => CO2 + Pyruvate + SHCHC  (cytosol)
   Genes: NZ_AP017367_1_5394210_5395850

15. Isocitrate:NADP+ oxidoreductase (decarboxylating) (rxn01387_c0), EC 1.1.1.42
   NADP + Isocitrate <=> H+ + NADPH + Oxalosuccinate  (cytosol)
   Genes: NZ_AP017367_1_4127478_4126063

16. oxalosuccinate carboxy-lyase (2-oxoglutarate-forming) (rxn00199_c0), EC 1.1.1.42
   H+ + Oxalosuccinate => CO2 + 2-Oxoglutarate  (cytosol)
   Genes: NZ_AP017367_1_4127478_4126063

17. Isocitrate:NADP+ oxidoreductase (rxn15278_c0), EC 1.1.1.42
   NADP + D-threo-Isocitric acid <=> H+ + NADPH + Oxalosuccinate  (cytosol)
   Genes: NZ_AP017367_1_4127478_4126063

18. Isocitrate:NADP+ oxidoreductase (rxn15279_c0), EC 1.1.1.42
   NADP + D-erythro-Isocitric acid <=> H+ + NADPH + Oxalosuccinate  (cytosol)
   Genes: NZ_AP017367_1_4127478_4126063

19. isocitrate hydro-lyase (cis-aconitate-forming) (rxn01388_c0), EC 4.2.1.3, 4.2.1.4
   Isocitrate <=> H2O + cis-Aconitate  (cytosol)
   Genes: NZ_AP017367_1_398996_396423

20. citrate hydro-lyase (cis-aconitate-forming) (rxn00974_c0), EC 4.2.1.3, 4.2.1.4
   Citrate <=> H2O + cis-Aconitate  (cytosol)
   Genes: NZ_AP017367_1_398996_396423

21. isocitrate hydro-lyase (cis-aconitate-forming) (rxn15280_c0), EC 4.2.1.3, 4.2.1.4
   D-threo-Isocitric acid <=> H2O + cis-Aconitate  (cytosol)
   Genes: NZ_AP017367_1_398996_396423

22. isocitrate hydro-lyase (cis-aconitate-forming) (rxn15281_c0), EC 4.2.1.3, 4.2.1.4
   D-erythro-Isocitric acid <=> H2O + cis-Aconitate  (cytosol)
   Genes: NZ_AP017367_1_398996_396423

23. citrate hydroxymutase (rxn15171_c0), EC 4.2.1.3, 4.2.1.4
   Citrate <=> D-threo-Isocitric acid  (cytosol)
   Genes: NZ_AP017367_1_398996_396423

24. Isocitrate:NADP+ oxidoreductase (decarboxylating) (rxn15022_c0), EC 1.1.1.42
   NADP + D-threo-Isocitric acid => CO2 + 2-Oxoglutarate + NADPH  (cytosol)
   Genes: NZ_AP017367_1_4127478_4126063

25. citrate hydroxymutase (rxn15172_c0), EC 4.2.1.3, 4.2.1.4
   Citrate <=> D-erythro-Isocitric acid  (cytosol)
   Genes: NZ_AP017367_1_398996_396423

26. Isocitrate:NADP+ oxidoreductase (decarboxylating) (rxn15023_c0), EC 1.1.1.42
   NADP + D-erythro-Isocitric acid => CO2 + 2-Oxoglutarate + NADPH  (cytosol)
   Genes: NZ_AP017367_1_4127478_4126063

27. alpha-ketoglutarate decarboxylase (rxn00442_c0), EC 4.1.1.71
   CO2 + Succinatesemialdehyde-thiamindiphosphateanion => H+ + TPP + 2-Oxoglutarate  (cytosol)
   Genes: NZ_AP017367_1_5394210_5395850